One subsystem of Path2Models BMID000000141224, a genome-scale metabolic model of Sinorhizobium medicae (strain WSM419): 12 reactions and 15 genes.
The model assigns no subsystems; reactions are grouped by the KEGG pathway of their KEGG reaction, so a group may be only a fragment of its pathway. Arrows are two-way because the pipeline did not curate directions.

- H(+) + AMP + Holo-[carboxylase] ⇌ biotinyl-5'-AMP + Apo-[carboxylase] in the intracellular. Biotinyl-5'-AMP:apo-[carboxylase] ligase (AMP-forming) (EC 6.3.4.10, 6.3.4.11, 6.3.4.15, 6.3.4.9), encoded by Smed_0904.
- H(+) + ATP + biotin ⇌ diphosphate(3-) + biotinyl-5'-AMP in the intracellular. biotin:CoA ligase (AMP-forming) (EC 6.2.1.11, 6.3.4.10, 6.3.4.11, 6.3.4.15, 6.3.4.9), encoded by Smed_0904.
- diphosphate(3-) + AMP + pimeloyl-CoA(5-) ⇌ CoA + pimelate(2-) + ATP in the intracellular. 6-Carboxyhyxanoate:CoA ligase (AMP-forming) (EC 6.2.1.14), encoded by MetaCyc_GJAL_199_MONOMER.
- H(+) + NADPH + 3-Ketoglutaryl-[acp] methyl ester ⇌ NADP(+) + 3-Hydroxyglutaryl-[acp] methyl ester in the intracellular. 3-hydroxyglutaryl-[acp]-methyl-ester:NADP+ oxidoreductase (EC 1.1.1.100), encoded by Smed_0745 or Smed_2901 or Smed_3033 or Smed_3570 or Smed_6193.
- H2O + Enoylglutaryl-[acp] methyl ester ⇌ 3-Hydroxyglutaryl-[acp] methyl ester in the intracellular. 3-hydroxyglutaryl-[acp]-methyl-ester hydro-lyase (EC 4.2.1.59), encoded by Smed_1140 or Smed_1740.
- H(+) + NADPH + Enoylglutaryl-[acp] methyl ester ⇌ NADP(+) + Glutaryl-[acp] methyl ester in the intracellular. glutaryl-[acp]-methyl-ester:NADP+ oxidoreductase (EC 1.3.1.10), encoded by Smed_0512 or Smed_3448.
- CO(2) + holo-[acyl-carrier protein] + 3-Ketopimeloyl-[acp] methyl ester ⇌ carboxyacetyl-[acyl-carrier protein] + Glutaryl-[acp] methyl ester in the intracellular. glutaryl-[acp]-methyl-ester:malonyl-[acyl-carrier protein] C-acyltransferase (decarboxylating) (EC 2.3.1.179, 2.3.1.41), encoded by Smed_3449 or Smed_0747 or Smed_1738 or Smed_1739.
- CO(2) + holo-[acyl-carrier protein] + 3-Ketoglutaryl-[acp] methyl ester ⇌ carboxyacetyl-[acyl-carrier protein] + Malonyl-[acp] methyl ester in the intracellular. malonyl-[acyl-carrier protein]-methyl-ester:malonyl-[acyl-carrier protein] C-acyltransferase (EC 2.3.1.179, 2.3.1.41), encoded by Smed_3449 or Smed_0747 or Smed_1738 or Smed_1739.
- H(+) + NADPH + 3-Ketopimeloyl-[acp] methyl ester ⇌ NADP(+) + 3-Hydroxypimeloyl-[acp] methyl ester in the intracellular. 3-hydroxypimeloyl-[acp]-methyl-ester:NADP+ oxidoreductase (EC 1.1.1.100), encoded by Smed_0745 or Smed_2901 or Smed_3033 or Smed_3570 or Smed_6193.
- H2O + Enoylpimeloyl-[acp] methyl ester ⇌ 3-Hydroxypimeloyl-[acp] methyl ester in the intracellular. 3-hydroxypimeloyl-[acp]-methyl-ester hydro-lyase (EC 4.2.1.59), encoded by Smed_1140 or Smed_1740.
- H(+) + NADPH + Enoylpimeloyl-[acp] methyl ester ⇌ Pimelyl-[acyl-carrier protein] methyl ester + NADP(+) in the intracellular. pimelyl-[acyl-carrier protein]-methyl-ester:NADP+ oxidoreductase (EC 1.3.1.10), encoded by Smed_0512 or Smed_3448.
- H(+) + L-alanine zwitterion + pimeloyl-CoA(5-) ⇌ 8-amino-7-oxononanoic acid zwitterion + CoA + CO(2) in the intracellular. 6-Carboxyhexanoyl-CoA:L-alanine C-carboxyhexanoyltransferase (decarboxylating) (EC 2.3.1.47), encoded by MetaCyc_GJAL_199_MONOMER.

Subsystem: Biotin metabolism